Purine metabolism (De novo) in an organism or community that the file does not name
Subsystem of SRR9274583.asm1 (Gibbons-Lab/2021_microbiome_course_data), a genome-scale metabolic model of an organism or community that the file does not name. It holds 3 reactions and 4 genes.
The model file names no subsystems; reactions are grouped by the subsystem or pathway that their identifiers have in BiGG, VMH, KEGG or MetaCyc, so a group may be only a fragment of its pathway.

1. Phosphoribosylamine---glycine ligase, EC 6.3.4.13
   ATP + Glycine + 5-Phospho-beta-D-ribosylamine <-> ADP + N1-(5-Phospho-D-ribosyl)glycinamide + H+ + Phosphate  (cytosol)
   Genes: k141_19_68
   KEGG R04144; MetaNetX MNXR103139

2. Phosphoribosylformylglycinamidine cyclo-ligase, EC 6.3.3.1
   ATP + 2-(Formamido)-N1-(5-phospho-D-ribosyl)acetamidine -> ADP + 5-amino-1-(5-phospho-D-ribosyl)imidazole + Phosphate + H+  (cytosol)
   Genes: k141_19_67
   Rhea 23032, 23033; MetaNetX MNXR138720

3. Phosphoribosylaminoimidazole carboxylase  ATP dependent
   5-amino-1-(5-phospho-D-ribosyl)imidazole + ATP + CO2 + H2O -> 5-amino-1-(5-phospho-D-ribosyl)imidazole-4-carboxylate + ADP + 2 H+ + Phosphate  (cytosol)
   Genes: k141_19_84 and k141_19_85
   MetaNetX MNXR95643

Genes: k141_19_84, k141_19_85, k141_19_68, k141_19_67